# Metabolic pathways - Yersinia pestis PBM19 (part 7 of 9)
KEGG pathway ypw01100
Organism: Yersinia pestis PBM19 (Prokaryotes > Bacteria > Enterobacteria > Yersinia)
Genes are placed on KEGG's reference pathway by orthology. The organism may not use every step.

Further reactions:
(9Z,12Z,15Z)-Octadecatrienoic acid <=> Phosphatidylcholine. Phosphatidylcholine + H2O <=> 1-Acyl-sn-glycero-3-phosphocholine + (9Z,12Z,15Z)-Octadecatrienoic acid (R07859, EC 3.1.1.4). Catalysed by phospholipase A1/A2: pldA (CH59_1769).
(9Z,12Z,15Z)-Octadecatrienoic acid <=> Phosphatidylcholine. Phosphatidylcholine + H2O <=> 2-Acyl-sn-glycero-3-phosphocholine + (9Z,12Z,15Z)-Octadecatrienoic acid (R07860, EC 3.1.1.32). Catalysed by phospholipase A1/A2: pldA.
D-Phenylalanine <=> Phenylpyruvate. D-Phenylalanine + H2O + Quinone <=> Phenylpyruvate + Ammonia + Hydroquinone (R01374, EC 1.4.5.1). Catalysed by D-amino-acid dehydrogenase: CH59_3975.
L-Phenylalanine <=> 2-Phenylacetamide. L-Phenylalanine + Oxygen <=> 2-Phenylacetamide + CO2 (R00698, EC 1.11.1.21). Catalysed by catalase-peroxidase: katG (CH59_2730).
L-Phenylalanine <=> Phenethylamine. L-Phenylalanine <=> Phenethylamine + CO2 (R00699, EC 4.1.1.28). Catalysed by aromatic-L-amino-acid/L-tryptophan decarboxylase: CH59_650.
4-Hydroxyphenylacetate <=> 3,4-Dihydroxyphenylacetate. 4-Hydroxyphenylacetate + Oxygen + NADH + H+ <=> 3,4-Dihydroxyphenylacetate + NAD+ + H2O (R02698, EC 1.14.14.9). Catalysed by 4-hydroxyphenylacetate 3-monooxygenase: hpaB (CH59_3398); flavin reductase (NADH): hpaC.
Mandelonitrile <=> Prunasin. Prunasin + H2O <=> Mandelonitrile + D-Glucose (R02558, EC 3.2.1.21). Catalysed by beta-glucosidase: CH59_1249, bglB (CH59_3685).
Prunasin <=> Amygdalin. Prunasin + D-Glucose <=> Amygdalin + H2O (R02985, EC 3.2.1.21). Catalysed by beta-glucosidase: CH59_1249, bglB.
Quercetin <=> Isoquercitrin. Isoquercitrin + H2O <=> Quercetin + beta-D-Glucose (R13065, EC 3.2.1.21). Catalysed by beta-glucosidase: CH59_1249, bglB.
4-Coumaryl alcohol <=> p-Hydroxyphenyl lignin (R04007, EC 1.11.1.21). Catalysed by catalase-peroxidase: katG.
Coniferyl alcohol <=> Guaiacyl lignin (R02596, EC 1.11.1.21). Catalysed by catalase-peroxidase: katG.
Sinapyl alcohol <=> Syringyl lignin (R03919, EC 1.11.1.21). Catalysed by catalase-peroxidase: katG.
Itaconate <=> Itaconyl-CoA. ATP + Itaconate + CoA <=> ADP + Orthophosphate + Itaconyl-CoA (R02404, EC 6.2.1.5). Catalysed by succinyl-CoA synthetase alpha subunit: sucD; succinyl-CoA synthetase beta subunit: sucC.
Itaconate <=> Itaconyl-CoA. Succinyl-CoA + Itaconate <=> Succinate + Itaconyl-CoA (R02407, EC 2.8.3.-). Catalysed by itaconate CoA-transferase: CH59_3722.
Glycerone phosphate <=> Methylglyoxal. Glycerone phosphate <=> Methylglyoxal + Orthophosphate (R01016, EC 4.2.3.3). Catalysed by methylglyoxal synthase: mgsA (CH59_400).
2-Deoxy-5-keto-D-gluconic acid 6-phosphate <=> 2-Deoxy-5-keto-D-gluconic acid. 2-Deoxy-5-keto-D-gluconic acid + ATP <=> 2-Deoxy-5-keto-D-gluconic acid 6-phosphate + ADP (R05661, EC 2.7.1.92). Catalysed by 5-dehydro-2-deoxygluconokinase: iolC (CH59_3457).
D-Ribulose 5-phosphate <=> D-Ribulose. ATP + D-Ribulose <=> ADP + D-Ribulose 5-phosphate (R01526, EC 2.7.1.16, 2.7.1.47). Catalysed by L-ribulokinase: araB (CH59_3867); D-ribulokinase: fGGY (CH59_2392).
GTP <=> GMP. GTP + H2O <=> GMP + Diphosphate (R00426, EC 3.6.1.9). Catalysed by nucleoside triphosphate diphosphatase: mazG.
GTP <=> Guanosine 3'-diphosphate 5'-triphosphate. ATP + GTP <=> AMP + Guanosine 3'-diphosphate 5'-triphosphate (R00429, EC 2.7.6.5). Catalysed by GTP pyrophosphokinase: relA (CH59_2668); GTP diphosphokinase / guanosine-3',5'-bis(diphosphate) 3'-diphosphatase: spoT (CH59_2132).
Guanosine 3'-diphosphate 5'-triphosphate <=> Guanosine 3',5'-bis(diphosphate). Guanosine 3'-diphosphate 5'-triphosphate + H2O <=> Guanosine 3',5'-bis(diphosphate) + Orthophosphate (R03409, EC 3.6.1.11, 3.6.1.40). Catalysed by exopolyphosphatase / guanosine-5'-triphosphate,3'-diphosphate pyrophosphatase: CH59_3234.
Guanosine 3',5'-bis(diphosphate) <=> GDP. Guanosine 3',5'-bis(diphosphate) + H2O <=> GDP + Diphosphate (R00336, EC 3.1.7.2). Catalysed by GTP diphosphokinase / guanosine-3',5'-bis(diphosphate) 3'-diphosphatase: spoT.
GDP <=> GTP. GTP + Pyruvate <=> GDP + Phosphoenolpyruvate (R00430, EC 2.7.1.40). Catalysed by pyruvate kinase: pyk.
GTP <=> 3',5'-Cyclic GMP. GTP <=> 3',5'-Cyclic GMP + Diphosphate (R00434, EC 4.6.1.1). Catalysed by adenylate cyclase, class 1: CH59_1783; adenylate cyclase, class 2: cyaB (CH59_665).
3',5'-Cyclic GMP <=> GMP. 3',5'-Cyclic GMP + H2O <=> GMP (R01234, EC 3.1.4.17). Catalysed by 3',5'-cyclic-nucleotide phosphodiesterase: CH59_3578.
GMP <=> Guanosine. ATP + Guanosine <=> ADP + GMP (R01228, EC 2.7.1.73). Catalysed by inosine kinase: gsk (CH59_2970).
Guanine <=> GMP. GMP + Diphosphate <=> Guanine + 5-Phospho-alpha-D-ribose 1-diphosphate (R01229, EC 2.4.2.22, 2.4.2.8). Catalysed by hypoxanthine phosphoribosyltransferase: hpt (CH59_2640); xanthine phosphoribosyltransferase: gpt (CH59_2826).
Xanthine <=> Xanthosine 5'-phosphate. Xanthosine 5'-phosphate + Diphosphate <=> Xanthine + 5-Phospho-alpha-D-ribose 1-diphosphate (R02142, EC 2.4.2.22, 2.4.2.8). Catalysed by hypoxanthine phosphoribosyltransferase: hpt; xanthine phosphoribosyltransferase: gpt.
Xanthosine 5'-phosphate <=> Xanthosine. Xanthosine 5'-phosphate + H2O <=> Xanthosine + Orthophosphate (R02719, EC 3.1.3.5). Catalysed by 5'-nucleotidase: CH59_3501; 5'/3'-nucleotidase: surE; 5'-nucleotidase / UDP-sugar diphosphatase: CH59_2973, CH59_2974.
Xanthosine <=> Xanthine. Xanthosine + Orthophosphate <=> Xanthine + alpha-D-Ribose 1-phosphate (R02297, EC 2.4.2.1). Catalysed by purine-nucleoside phosphorylase: xapA; purine-nucleoside phosphorylase: deoD; purine/pyrimidine-nucleoside phosphorylase: CH59_2816.
dGTP <=> dGMP. dGTP + H2O <=> dGMP + Diphosphate (R01855, EC 3.6.1.-). Catalysed by XTP/dITP diphosphohydrolase: rdgB (CH59_921).
dGTP <=> Deoxyguanosine. dGTP + H2O <=> Deoxyguanosine + Triphosphate (R01856, EC 3.1.5.1). Catalysed by dGTPase: dgt (CH59_2665).
Deoxyguanosine <=> dGMP. dGMP + H2O <=> Deoxyguanosine + Orthophosphate (R01968, EC 3.1.3.5, 3.1.3.89). Catalysed by 5'-nucleotidase: CH59_3501; 5'/3'-nucleotidase: surE; 5'-deoxynucleotidase: CH59_93; 5'-nucleotidase / UDP-sugar diphosphatase: CH59_2973, CH59_2974.
Deoxyguanosine <=> Guanine. Deoxyguanosine + Orthophosphate <=> Guanine + 2-Deoxy-D-ribose 1-phosphate (R01969, EC 2.4.2.1). Catalysed by purine-nucleoside phosphorylase: xapA; purine-nucleoside phosphorylase: deoD.
GTP <=> dGTP. GTP + Formate <=> dGTP + CO2 + H2O (R11633, EC 1.1.98.6). Catalysed by ribonucleoside-triphosphate reductase (formate): nrdD (CH59_2593).
Dihydrofolate <=> Folate. Dihydrofolate + NAD+ <=> Folate + NADH + H+ (R02235, EC 1.5.1.3). Catalysed by dihydrofolate reductase: folA.
Folate <=> Tetrahydrofolate. Tetrahydrofolate + 2 NAD+ <=> Folate + 2 NADH + 2 H+ (R00937, EC 1.5.1.3). Catalysed by dihydrofolate reductase: folA.
Tetrahydrofolate <=> 10-Formyltetrahydrofolate. 10-Formyltetrahydrofolate + H2O <=> Formate + Tetrahydrofolate (R00944, EC 3.5.1.10). Catalysed by formyltetrahydrofolate deformylase: purU (CH59_3950).
Folinic acid <=> 5,10-Methenyltetrahydrofolate. ATP + Folinic acid + H+ <=> ADP + Orthophosphate + 5,10-Methenyltetrahydrofolate (R02301, EC 6.3.3.2). Catalysed by 5-formyltetrahydrofolate cyclo-ligase: CH59_951.
Tetrahydrofolate <=> 10-Formyltetrahydrofolate. L-Methionyl-tRNA + 10-Formyltetrahydrofolate <=> Tetrahydrofolate + N-Formylmethionyl-tRNA (R03940, EC 2.1.2.9). Catalysed by methionyl-tRNA formyltransferase: fmt (CH59_2332).
Tetrahydrofolate <=> 5,10-Methenyltetrahydrofolate. 5'-Phosphoribosylglycinamide + 5,10-Methenyltetrahydrofolate + H2O <=> 5'-Phosphoribosyl-N-formylglycinamide + Tetrahydrofolate (R04326, EC 2.1.2.2). Catalysed by phosphoribosylglycinamide formyltransferase 1: purN.
Folate <=> Tetrahydrofolate. Tetrahydrofolate + 2 NADP+ <=> Folate + 2 NADPH + 2 H+ (R00940, EC 1.5.1.3). Catalysed by dihydrofolate reductase: folA.
Dihydrofolate <=> Folate. Dihydrofolate + NADP+ <=> Folate + NADPH + H+ (R02236, EC 1.5.1.3). Catalysed by dihydrofolate reductase: folA.
Thiosulfate <=> Sulfite. Thiosulfate + Cyanide ion <=> Sulfite + Thiocyanate (R01931, EC 2.8.1.1). Catalysed by thiosulfate/3-mercaptopyruvate sulfurtransferase: CH59_649; thiosulfate sulfurtransferase: glpE (CH59_2214).
P1,P4-Bis(5'-adenosyl)tetraphosphate <=> ADP. P1,P4-Bis(5'-adenosyl)tetraphosphate + H2O <=> 2 ADP (R00125, EC 3.6.1.41). Catalysed by bis(5'-nucleosyl)-tetraphosphatase (symmetrical): apaH (CH59_1371).
AMP <=> Adenine. AMP + H2O <=> Adenine + D-Ribose 5-phosphate (R00182, EC 3.2.2.4). Catalysed by AMP nucleosidase: amn (CH59_3813); pyrimidine/purine-5'-nucleotide nucleosidase: CH59_828.
Adenosine <=> Adenine. Adenosine + Orthophosphate <=> Adenine + alpha-D-Ribose 1-phosphate (R01561, EC 2.4.2.1). Catalysed by purine-nucleoside phosphorylase: xapA; purine-nucleoside phosphorylase: deoD; purine-nucleoside/S-methyl-5'-thioadenosine phosphorylase / adenosine deaminase: CH59_2781; purine/pyrimidine-nucleoside phosphorylase: CH59_2816.
AMP <=> Adenine. AMP + Diphosphate <=> Adenine + 5-Phospho-alpha-D-ribose 1-diphosphate (R00190, EC 2.4.2.7). Catalysed by adenine phosphoribosyltransferase: CH59_1971, apt (CH59_2942).
ATP <=> AMP. ATP + H2O <=> AMP + Diphosphate (R00087, EC 3.6.1.9). Catalysed by nucleoside triphosphate diphosphatase: mazG.
ATP <=> 3',5'-Cyclic AMP. ATP <=> 3',5'-Cyclic AMP + Diphosphate (R00089, EC 4.6.1.1). Catalysed by adenylate cyclase, class 1: CH59_1783; adenylate cyclase, class 2: cyaB.
3',5'-Cyclic AMP <=> AMP. 3',5'-Cyclic AMP + H2O <=> AMP (R00191, EC 3.1.4.17, 3.1.4.53). Catalysed by 3',5'-cyclic-nucleotide phosphodiesterase: CH59_3578; 3',5'-cyclic-AMP phosphodiesterase: CH59_1198.
dATP <=> dADP. dATP + Pyruvate <=> dADP + Phosphoenolpyruvate (R01138, EC 2.7.1.40). Catalysed by pyruvate kinase: pyk.
dADP <=> dAMP. ATP + dAMP <=> ADP + dADP (R01547, EC 2.7.4.3). Catalysed by adenylate kinase: adk.
dAMP <=> Deoxyadenosine. dAMP + H2O <=> Deoxyadenosine + Orthophosphate (R02088, EC 3.1.3.5, 3.1.3.89). Catalysed by 5'-nucleotidase: CH59_3501; 5'/3'-nucleotidase: surE; 5'-deoxynucleotidase: CH59_93; 5'-nucleotidase / UDP-sugar diphosphatase: CH59_2973, CH59_2974.
Deoxyadenosine <=> Adenine. Deoxyadenosine + Orthophosphate <=> Adenine + 2-Deoxy-D-ribose 1-phosphate (R02557, EC 2.4.2.1). Catalysed by purine-nucleoside phosphorylase: xapA; purine-nucleoside phosphorylase: deoD.
ATP <=> dATP. ATP + Formate <=> dATP + CO2 + H2O (R11634, EC 1.1.98.6). Catalysed by ribonucleoside-triphosphate reductase (formate): nrdD.
Methanesulfonic acid <=> Sulfite. Methanesulfonic acid + Reduced FMN + Oxygen <=> FMN + Sulfite + H2O + Formaldehyde (R10206, EC 1.14.14.34, 1.14.14.5). Catalysed by FMN reductase: ssuE (CH59_2378); alkanesulfonate monooxygenase: ssuD (CH59_2380).
Dimethyl sulfide <=> Dimethyl sulfoxide. Dimethyl sulfide + Menaquinone + H2O <=> Dimethyl sulfoxide + Menaquinol (R09501, EC 1.8.5.3). Catalysed by anaerobic dimethyl sulfoxide reductase subunit A: dmsA (CH59_2724), CH59_3111; anaerobic dimethyl sulfoxide reductase subunit B: dmsB (CH59_2725), dmsB (CH59_3110); anaerobic dimethyl sulfoxide reductase subunit C: CH59_2726, CH59_3109.
L-Methionine <=> L-Methionine S-oxide. L-Methionine + Thioredoxin disulfide + H2O <=> L-Methionine S-oxide + Thioredoxin (R02025, EC 1.8.4.14). Catalysed by L-methionine (R)-S-oxide reductase: yebR (CH59_132).
Cob(I)yrinate a,c diamide <=> Adenosyl cobyrinate a,c diamide. Cob(I)yrinate a,c diamide + ATP <=> Adenosyl cobyrinate a,c diamide + Triphosphate (R05220, EC 2.5.1.17). Catalysed by cob(I)alamin adenosyltransferase: cobO.
1-(5'-Phosphoribosyl)-5-amino-4-imidazolecarboxamide <=> 5-Amino-4-imidazolecarboxyamide. 1-(5'-Phosphoribosyl)-5-amino-4-imidazolecarboxamide + Diphosphate <=> 5-Amino-4-imidazolecarboxyamide + 5-Phospho-alpha-D-ribose 1-diphosphate (R04378, EC 2.4.2.7). Catalysed by adenine phosphoribosyltransferase: CH59_1971, apt.
IMP <=> Inosine. ATP + Inosine <=> ADP + IMP (R01131, EC 2.7.1.73). Catalysed by inosine kinase: gsk.
Hypoxanthine <=> Deoxyinosine. Deoxyinosine + Orthophosphate <=> Hypoxanthine + 2-Deoxy-D-ribose 1-phosphate (R02748, EC 2.4.2.1). Catalysed by purine-nucleoside phosphorylase: xapA; purine-nucleoside phosphorylase: deoD.
IMP <=> Hypoxanthine. IMP + Diphosphate <=> Hypoxanthine + 5-Phospho-alpha-D-ribose 1-diphosphate (R01132, EC 2.4.2.8). Catalysed by hypoxanthine phosphoribosyltransferase: hpt.
IMP <=> GMP. IMP + Ammonia + NADP+ <=> GMP + NADPH + H+ (R01134, EC 1.7.1.7). Catalysed by GMP reductase: guaC (CH59_2620).
Dimethylallyl diphosphate <=> tRNA containing 6-isopentenyladenosine. Dimethylallyl diphosphate + tRNA adenine <=> Diphosphate + tRNA containing 6-isopentenyladenosine (R01122, EC 2.5.1.75). Catalysed by tRNA dimethylallyltransferase: miaA (CH59_1489).
3-Methyl-2-oxobutanoic acid <=> L-Valine. L-Valine + Pyruvate <=> 3-Methyl-2-oxobutanoic acid + L-Alanine (R01215, EC 2.6.1.66). Catalysed by valine--pyruvate aminotransferase: CH59_2038; alanine-synthesizing transaminase: CH59_92.
2-Oxobutanoate <=> Propanoyl-CoA. 2-Oxobutanoate + CoA <=> Propanoyl-CoA + Formate (R06987, EC 2.3.1.54). Catalysed by formate C-acetyltransferase: pflB.
alpha-D-Glucose <=> D-Fructose (R00878, EC 5.3.1.5). Catalysed by xylose isomerase: xylA (CH59_1991).
D-Fructose <=> D-Fructose 6-phosphate. ATP + D-Fructose <=> ADP + D-Fructose 6-phosphate (R00760, EC 2.7.1.4). Catalysed by fructokinase: CH59_2814.
D-Fructose 1-phosphate <=> Glycerone phosphate. D-Fructose 1-phosphate <=> Glycerone phosphate + D-Glyceraldehyde (R02568, EC 4.1.2.13). Catalysed by fructose-bisphosphate aldolase, class II: CH59_1908, fbaA.
D-Fructose 1-phosphate <=> D-Fructose 1,6-bisphosphate. ATP + D-Fructose 1-phosphate <=> ADP + D-Fructose 1,6-bisphosphate (R13203, EC 2.7.1.56). Catalysed by 1-phosphofructokinase: pfkB (CH59_545).
D-Mannose <=> D-Mannose 6-phosphate. Protein N(pi)-phospho-L-histidine + D-Mannose <=> Protein histidine + D-Mannose 6-phosphate (R02630, EC 2.7.1.191). Catalysed by mannose PTS system EIIAB component: manX (CH59_3409); mannose PTS system EIIC component: CH59_3410; mannose PTS system EIID component: CH59_3411.
D-Fructose <=> D-Fructose 1-phosphate. Protein N(pi)-phospho-L-histidine + D-Fructose <=> Protein histidine + D-Fructose 1-phosphate (R03232, EC 2.7.1.202). Catalysed by fructose PTS system EIIBC or EIIC component: CH59_544.
alpha-D-Glucose <=> beta-D-Glucose (R01602, EC 5.1.3.3). Catalysed by aldose 1-epimerase: galM.
beta-D-Glucose <=> beta-D-Glucose 6-phosphate. ATP + beta-D-Glucose <=> ADP + beta-D-Glucose 6-phosphate (R01600, EC 2.7.1.2). Catalysed by glucokinase: glk.
alpha-D-Glucose 6-phosphate <=> alpha-D-Glucose. Protein N(pi)-phospho-L-histidine + D-Glucose <=> Protein histidine + alpha-D-Glucose 6-phosphate (R02738, EC 2.7.1.199). Catalysed by sugar PTS system EIIA component: crr (CH59_3074); glucose PTS system EIICB or EIICBA component: ptsG (CH59_228).
CTP <=> CMP. CTP + H2O <=> CMP + Diphosphate (R00515, EC 3.6.1.65, 3.6.1.9, 3.6.1.-). Catalysed by nucleoside triphosphate diphosphatase: mazG; nucleoside triphosphate pyrophosphatase: maf (CH59_2423); (d)CTP diphosphatase: nudG (CH59_3956).
CMP <=> Cytosine. CMP + H2O <=> Cytosine + D-Ribose 5-phosphate (R00510, EC 3.2.2.10). Catalysed by pyrimidine/purine-5'-nucleotide nucleosidase: CH59_828.
CMP <=> Cytidine. CMP + H2O <=> Cytidine + Orthophosphate (R00511, EC 3.1.3.5, 3.1.3.-). Catalysed by 5'-nucleotidase: CH59_3501; 5'/3'-nucleotidase: surE; pyrimidine 5'-nucleotidase: CH59_3804; 5'-nucleotidase / UDP-sugar diphosphatase: CH59_2973, CH59_2974.
Cytidine <=> Uridine. Cytidine + H2O <=> Uridine + Ammonia (R01878, EC 3.5.4.5). Catalysed by cytidine deaminase: cdd (CH59_326).
Uracil <=> Cytosine. Cytosine + H2O <=> Uracil + Ammonia (R00974, EC 3.5.4.1). Catalysed by cytosine/creatinine deaminase: CH59_2254.
Cytidine <=> Cytosine. Cytidine + Orthophosphate <=> Cytosine + alpha-D-Ribose 1-phosphate (R02296, EC 2.4.2.2). Catalysed by purine/pyrimidine-nucleoside phosphorylase: CH59_2816.
CMP <=> Cytidine. ATP + Cytidine <=> ADP + CMP (R00513, EC 2.7.1.48). Catalysed by uridine kinase: udk (CH59_314).
CMP <=> Cytidine. UTP + Cytidine <=> UDP + CMP (R00516). Catalysed by uridine kinase: udk.
CMP <=> Cytidine. GTP + Cytidine <=> GDP + CMP (R00517, EC 2.7.1.48). Catalysed by uridine kinase: udk.
CMP <=> Cytidine. dATP + Cytidine <=> dADP + CMP (R01548). Catalysed by uridine kinase: udk.
CMP <=> Cytidine. dGTP + Cytidine <=> dGDP + CMP (R02091). Catalysed by uridine kinase: udk.
CMP <=> Cytidine. dCTP + Cytidine <=> dCDP + CMP (R02371). Catalysed by uridine kinase: udk.
CMP <=> Cytidine. dUTP + Cytidine <=> dUDP + CMP (R02372). Catalysed by uridine kinase: udk.
CDP <=> CMP. ATP + CMP <=> ADP + CDP (R00512, EC 2.7.4.25). Catalysed by CMP/dCMP kinase: cmk (CH59_450).
dCTP <=> dCMP. dCTP + H2O <=> dCMP + Diphosphate (R01668, EC 3.6.1.65). Catalysed by (d)CTP diphosphatase: nudG.
dCTP <=> dUTP. dCTP + H2O <=> dUTP + Ammonia (R02325, EC 3.5.4.13). Catalysed by dCTP deaminase: dcd (CH59_313).
dUDP <=> dUMP. ATP + dUMP <=> ADP + dUDP (R02098, EC 2.7.4.9). Catalysed by dTMP kinase: tmk.
dUTP <=> UTP. UTP + Formate <=> dUTP + CO2 + H2O (R11635, EC 1.1.98.6). Catalysed by ribonucleoside-triphosphate reductase (formate): nrdD.
CTP <=> dCTP. CTP + Formate <=> dCTP + CO2 + H2O (R11636, EC 1.1.98.6). Catalysed by ribonucleoside-triphosphate reductase (formate): nrdD.
L-Serine <=> D-Serine (R00589, EC 5.1.1.10). Catalysed by amino-acid racemase: CH59_3645; amino-acid racemase: alr.
L-Serine <=> Dehydroalanine. L-Serine <=> Dehydroalanine + H2O (R00590, EC 4.3.1.17). Catalysed by L-serine dehydratase: CH59_3396.
L-Serine <=> 5,10-Methylenetetrahydromethanopterin. L-Serine + 5,6,7,8-Tetrahydromethanopterin <=> 5,10-Methylenetetrahydromethanopterin + Glycine + H2O (R09099, EC 2.1.2.1). Catalysed by glycine hydroxymethyltransferase: CH59_3166.
Chitobiose <=> N-Acetyl-D-glucosamine. Chitobiose + H2O <=> 2 N-Acetyl-D-glucosamine (R00022, EC 3.2.1.52). Catalysed by beta-N-acetylhexosaminidase: nagZ (CH59_221); hexosaminidase: chb.
Uroporphyrinogen I <=> Coproporphyrinogen I. Uroporphyrinogen I <=> Coproporphyrinogen I + 4 CO2 (R04972, EC 4.1.1.37). Catalysed by uroporphyrinogen decarboxylase: hemE.
Heme <=> Heme O. Heme + H2O + trans,trans-Farnesyl diphosphate <=> Heme O + Diphosphate (R07411, EC 2.5.1.141). Catalysed by heme o synthase: cyoE (CH59_2891).
Hydroxyproline <=> L-1-Pyrroline-3-hydroxy-5-carboxylate. Hydroxyproline + NAD+ <=> L-1-Pyrroline-3-hydroxy-5-carboxylate + NADH + H+ (R03291, EC 1.5.1.2). Catalysed by pyrroline-5-carboxylate reductase: proC.
Hydroxyproline <=> L-1-Pyrroline-3-hydroxy-5-carboxylate. Hydroxyproline + NADP+ <=> L-1-Pyrroline-3-hydroxy-5-carboxylate + NADPH + H+ (R03293, EC 1.5.1.2). Catalysed by pyrroline-5-carboxylate reductase: proC.
alpha-D-Ribose 1-phosphate <=> D-Ribose 5-phosphate (R01057, EC 5.4.2.2, 5.4.2.7). Catalysed by phosphoglucomutase: pgm; phosphopentomutase: deoB (CH59_1423).
UMP <=> UTP. UTP + H2O <=> UMP + Diphosphate (R00662, EC 3.6.1.9, 3.6.1.-). Catalysed by nucleoside triphosphate diphosphatase: mazG; nucleoside triphosphate pyrophosphatase: maf; UTP pyrophosphatase: CH59_1277.
UMP <=> Uridine. UMP + H2O <=> Uridine + Orthophosphate (R00963, EC 3.1.3.5, 3.1.3.-). Catalysed by 5'-nucleotidase: CH59_3501; 5'/3'-nucleotidase: surE; pyrimidine 5'-nucleotidase: CH59_3804; 5'-nucleotidase / UDP-sugar diphosphatase: CH59_2973, CH59_2974.
UMP <=> Uracil. UMP + Diphosphate <=> Uracil + 5-Phospho-alpha-D-ribose 1-diphosphate (R00966, EC 2.4.2.9). Catalysed by uracil phosphoribosyltransferase: upp (CH59_3244).
UMP <=> Uridine. UTP + Uridine <=> UDP + UMP (R00967). Catalysed by uridine kinase: udk.
UMP <=> Uridine. GTP + Uridine <=> GDP + UMP (R00968, EC 2.7.1.48). Catalysed by uridine kinase: udk.
UMP <=> Uridine. ITP + Uridine <=> IDP + UMP (R00970). Catalysed by uridine kinase: udk.
UMP <=> Uridine. dGTP + Uridine <=> dGDP + UMP (R01880). Catalysed by uridine kinase: udk.
UMP <=> Uridine. dTTP + Uridine <=> dTDP + UMP (R02097). Catalysed by uridine kinase: udk.
UMP <=> Uridine. dCTP + Uridine <=> dCDP + UMP (R02327). Catalysed by uridine kinase: udk.
UMP <=> Uridine. dUTP + Uridine <=> dUDP + UMP (R02332). Catalysed by uridine kinase: udk.
UMP <=> Uracil. UMP + H2O <=> Uracil + D-Ribose 5-phosphate (R12955, EC 3.2.2.10). Catalysed by pyrimidine/purine-5'-nucleotide nucleosidase: CH59_828.
Riboflavin <=> FMN. FMN + H2O <=> Riboflavin + Orthophosphate (R00548, EC 3.1.3.102, 3.1.3.2). Catalysed by 4-phytase / acid phosphatase: appA (CH59_189); FMN hydrolase / 5-amino-6-(5-phospho-D-ribitylamino)uracil phosphatase: CH59_1777.
Thiamin diphosphate <=> Thiamin monophosphate. Thiamin diphosphate + H2O <=> Thiamin monophosphate + Orthophosphate (R00615, EC 3.6.1.-). Catalysed by ribosome biogenesis GTPase / thiamine phosphate phosphatase: rsgA.
Thiamin diphosphate <=> Thiamin triphosphate. Thiamin diphosphate + ADP <=> Thiamin triphosphate + AMP (R11319, EC 2.7.4.3). Catalysed by adenylate kinase: adk.
Inositol 1-phosphate <=> myo-Inositol. Inositol 1-phosphate + H2O <=> myo-Inositol + Orthophosphate (R01185, EC 3.1.3.25). Catalysed by myo-inositol-1(or 4)-monophosphatase: suhB.
myo-Inositol <=> 2,4,6/3,5-Pentahydroxycyclohexanone. myo-Inositol + NAD+ <=> 2,4,6/3,5-Pentahydroxycyclohexanone + NADH + H+ (R01183, EC 1.1.1.18). Catalysed by myo-inositol 2-dehydrogenase / D-chiro-inositol 1-dehydrogenase: CH59_3450, CH59_3451.
2,4,6/3,5-Pentahydroxycyclohexanone <=> 3D-3,5/4-Trihydroxycyclohexane-1,2-dione. 2,4,6/3,5-Pentahydroxycyclohexanone <=> 3D-3,5/4-Trihydroxycyclohexane-1,2-dione + H2O (R02782, EC 4.2.1.44). Catalysed by inosose dehydratase: iolE (CH59_3458).
3D-3,5/4-Trihydroxycyclohexane-1,2-dione <=> 5-Deoxy-D-glucuronate. 3D-3,5/4-Trihydroxycyclohexane-1,2-dione + H2O <=> 5-Deoxy-D-glucuronate (R08603, EC 3.7.1.22). Catalysed by 3D-(3,5/4)-trihydroxycyclohexane-1,2-dione acylhydrolase (decyclizing): iolD (CH59_3449).
5-Deoxy-D-glucuronate <=> 2-Deoxy-5-keto-D-gluconic acid (R08503, EC 5.3.1.30). Catalysed by 5-deoxy-glucuronate isomerase: iolB (CH59_3459).
Menaquinone <=> Menaquinol. Menaquinone + H+ + NADH <=> Menaquinol + NAD+ (R02964, EC 1.6.5.2). Catalysed by NAD(P)H dehydrogenase (quinone): wrbA (CH59_3309); NAD(P)H dehydrogenase (quinone): CH59_192.
2-Polyprenyl-6-methoxyphenol <=> 2-Polyprenyl-6-methoxy-1,4-benzoquinone. 2-Polyprenyl-6-methoxyphenol + Oxygen <=> 2-Polyprenyl-6-methoxy-1,4-benzoquinone + H2O (R08773, EC 1.14.13.-). Catalysed by 2-octaprenyl-6-methoxyphenol hydroxylase: ubiH.
2-Polyprenyl-6-methoxy-1,4-benzoquinone <=> 2-Polyprenyl-3-methyl-6-methoxy-1,4-benzoquinone. 2-Polyprenyl-6-methoxy-1,4-benzoquinone + S-Adenosyl-L-methionine <=> 2-Polyprenyl-3-methyl-6-methoxy-1,4-benzoquinone + S-Adenosyl-L-homocysteine (R08774). Catalysed by demethylmenaquinone methyltransferase / 2-methoxy-6-polyprenyl-1,4-benzoquinol methylase: ubiE.
2-Polyprenyl-3-methyl-6-methoxy-1,4-benzoquinone <=> 2-Polyprenyl-3-methyl-5-hydroxy-6-methoxy-1,4-benzoquinone. 2-Polyprenyl-3-methyl-6-methoxy-1,4-benzoquinone + Reduced acceptor + Oxygen <=> 2-Polyprenyl-3-methyl-5-hydroxy-6-methoxy-1,4-benzoquinone + Acceptor + H2O (R08775, EC 1.14.13.-). Catalysed by 3-demethoxyubiquinol 3-hydroxylase: CH59_3494.
Links Ubiquinol and Ubiquinone. 2 Ubiquinol + Oxygen + 4 H+ <=> 2 Ubiquinone + 2 H2O + 4 H+ (R11325, EC 7.1.1.7). Catalysed by cytochrome bd ubiquinol oxidase subunit I: cydA (CH59_734); cytochrome bd ubiquinol oxidase subunit II: cydB (CH59_733).
Links Ubiquinol and Ubiquinone. 2 Ubiquinol + Oxygen + 8 H+ <=> 2 Ubiquinone + 2 H2O + 8 H+ (R11335, EC 7.1.1.3). Catalysed by cytochrome o ubiquinol oxidase subunit II: cyoA (CH59_2895); cytochrome o ubiquinol oxidase subunit I: cyoB (CH59_2894).
meso-2,6-Diaminoheptanedioate <=> UDP-N-acetylmuramoyl-L-alanyl-gamma-D-glutamyl-meso-2,6-diaminopimelate. ATP + UDP-N-acetylmuramoyl-L-alanyl-D-glutamate + meso-2,6-Diaminoheptanedioate <=> ADP + Orthophosphate + UDP-N-acetylmuramoyl-L-alanyl-gamma-D-glutamyl-meso-2,6-diaminopimelate (R02788, EC 6.3.2.13). Catalysed by UDP-N-acetylmuramoyl-L-alanyl-D-glutamate--2,6-diaminopimelate ligase: murE (CH59_1314).
UDP-N-acetylmuramoyl-L-alanyl-gamma-D-glutamyl-meso-2,6-diaminopimelate <=> UDP-N-acetylmuramoyl-L-alanyl-D-glutamyl-6-carboxy-L-lysyl-D-alanyl-D-alanine. ATP + UDP-N-acetylmuramoyl-L-alanyl-gamma-D-glutamyl-meso-2,6-diaminopimelate + D-Alanyl-D-alanine <=> ADP + Orthophosphate + UDP-N-acetylmuramoyl-L-alanyl-D-glutamyl-6-carboxy-L-lysyl-D-alanyl-D-alanine (R04617, EC 6.3.2.10). Catalysed by UDP-N-acetylmuramoyl-tripeptide--D-alanyl-D-alanine ligase: murF (CH59_1313).
UDP-N-acetylmuramoyl-L-alanyl-D-glutamyl-6-carboxy-L-lysyl-D-alanyl-D-alanine <=> Undecaprenyl-diphospho-N-acetylmuramoyl-L-alanyl-D-glutamyl-meso-2,6-diaminopimeloyl-D-alanyl-D-alanine. UDP-N-acetylmuramoyl-L-alanyl-D-glutamyl-6-carboxy-L-lysyl-D-alanyl-D-alanine + di-trans,poly-cis-Undecaprenyl phosphate <=> UMP + Undecaprenyl-diphospho-N-acetylmuramoyl-L-alanyl-D-glutamyl-meso-2,6-diaminopimeloyl-D-alanyl-D-alanine (R05630, EC 2.7.8.13). Catalysed by phospho-N-acetylmuramoyl-pentapeptide-transferase: mraY (CH59_1312).
Undecaprenyl-diphospho-N-acetylmuramoyl-L-alanyl-D-glutamyl-meso-2,6-diaminopimeloyl-D-alanyl-D-alanine <=> Undecaprenyl-diphospho-N-acetylmuramoyl-(N-acetylglucosamine)-L-alanyl-D-glutamyl-meso-2,6-diaminopimeloyl-D-alanyl-D-alanine. Undecaprenyl-diphospho-N-acetylmuramoyl-L-alanyl-D-glutamyl-meso-2,6-diaminopimeloyl-D-alanyl-D-alanine + UDP-N-acetyl-alpha-D-glucosamine <=> Undecaprenyl-diphospho-N-acetylmuramoyl-(N-acetylglucosamine)-L-alanyl-D-glutamyl-meso-2,6-diaminopimeloyl-D-alanyl-D-alanine + UDP (R05032, EC 2.4.1.227). Catalysed by UDP-N-acetylglucosamine--N-acetylmuramyl-(pentapeptide) pyrophosphoryl-undecaprenol N-acetylglucosamine transferase: murG (CH59_1309).
UDP-glucose <=> D-Glucose 1-phosphate. UDP-glucose + H2O <=> UMP + D-Glucose 1-phosphate (R00287, EC 3.6.1.9). Catalysed by nucleoside triphosphate diphosphatase: mazG.
Sucrose <=> D-Glucose + D-Fructose. Sucrose + H2O <=> D-Fructose + D-Glucose (R00801, EC 3.2.1.20). Catalysed by alpha-glucosidase: CH59_1018, CH59_2861.
alpha,alpha'-Trehalose 6-phosphate <=> D-Glucose. H2O + alpha,alpha'-Trehalose 6-phosphate <=> D-Glucose + D-Glucose 6-phosphate (R00837, EC 3.2.1.93). Catalysed by trehalose-6-phosphate hydrolase: treC (CH59_2452).
Cellobiose <=> D-Glucose. Cellobiose + H2O <=> 2 D-Glucose (R00306, EC 3.2.1.21). Catalysed by beta-glucosidase: CH59_1249, bglB.
Cellodextrin <=> Cellobiose. Cellodextrin + (n-2) H2O <=> (n-2) D-Glucose + Cellobiose (R02887, EC 3.2.1.21). Catalysed by beta-glucosidase: CH59_1249, bglB.
beta-D-Glucoside <=> D-Glucose. beta-D-Glucoside + H2O <=> D-Glucose + ROH (R03527, EC 3.2.1.21). Catalysed by beta-glucosidase: CH59_1249, bglB.
3-Dehydro-L-gulonate <=> 3-Dehydro-L-gulonate 6-phosphate. 3-Dehydro-L-gulonate + ATP <=> 3-Dehydro-L-gulonate 6-phosphate + ADP (R07127, EC 2.7.1.53). Catalysed by L-xylulokinase: lyx (CH59_2715).
L-Xylulose <=> L-Xylulose 5-phosphate. ATP + L-Xylulose <=> ADP + L-Xylulose 5-phosphate (R01901, EC 2.7.1.53). Catalysed by L-xylulokinase: lyx.
L-Xylulose <=> L-Xylulose 1-phosphate. ATP + L-Xylulose <=> ADP + L-Xylulose 1-phosphate (R01902, EC 2.7.1.5). Catalysed by rhamnulokinase: rhaB (CH59_1535).
L-Xylulose 1-phosphate <=> Glycolaldehyde. L-Xylulose 1-phosphate <=> Glycerone phosphate + Glycolaldehyde (R01785, EC 4.1.2.19). Catalysed by rhamnulose-1-phosphate aldolase: rhaD (CH59_1537).
L-Arabinose <=> L-Ribulose (R01761, EC 5.3.1.4). Catalysed by L-arabinose isomerase: CH59_3868.
O-Succinyl-L-homoserine <=> 2-Oxobutanoate. O-Succinyl-L-homoserine + H2O <=> 2-Oxobutanoate + Succinate + Ammonia (R00999, EC 2.5.1.48). Catalysed by cystathionine gamma-synthase: metB.
